Diaphorobacter-nitroreducens (paromita98/RECONSTRUCTION-OF-GENOME-SCALE-METABOLIC-MODEL): genome-scale metabolic model of Diaphorobacter nitroreducens (continued)
- poly(3-O-beta-D-glucopyranosyl-N-acetylgalactosamine 1-phosphate) wall teichoic acid biosynthesis: 4, 8
- poly(glycerol phosphate) wall teichoic acid biosynthesis: 4, 8
- ascorbate recycling (cytosolic): 4, 1
- nitric oxide biosynthesis I (plants): 4, 0
- reductive acetyl coenzyme A pathway I (homoacetogenic bacteria): 4, 3
- S-adenosyl-L-methionine cycle II: 4, 2
- S-adenosyl-L-methionine salvage I: 4, 2
- PWY-6151-GS: 4, 2
- spermidine biosynthesis I: 4, 1
- adenine and adenosine salvage II: 4, 1
- PWY-5386-1: 4, 3
- protocatechuate degradation I (meta-cleavage pathway): 4, 11
- mevalonate pathway II (archaea): 4, 12
- ketolysis: 4, 15
- isoprene biosynthesis II (engineered): 4, 12
- mevalonate pathway III (archaea): 4, 12
- 2-deoxy-D-ribose degradation II: 4, 14
- mevalonate pathway IV (archaea): 4, 12
- mevalonate pathway I: 4, 12
- ammonia assimilation cycle II: 4, 2
- L-aspartate degradation II (aerobic): 4, 3
- L-aspartate degradation III (anaerobic): 4, 3
- PWY-8189: 4, 1
- D-glucarate degradation II: 4, 9
- stachyose degradation: 4, 2
- L-lysine degradation VI: 4, 1
- oxalate degradation III: 4, 5
- L-homoserine biosynthesis: 4, 3
- sulfate activation for sulfonation: 4, 2
- formaldehyde oxidation II (glutathione-dependent): 4, 2
- L-cysteine biosynthesis VII (from S-sulfo-L-cysteine): 4, 0
- dimethylsulfoniopropanoate biosynthesis I (Wollastonia): 4, 10
- dimethylsulfoniopropanoate biosynthesis II (Spartina): 4, 10
- seleno-amino acid detoxification and volatilization III: 4, 4
- L-methionine degradation II: 4, 4
- dimethyl sulfide biosynthesis from methionine: 4, 4
- L-phenylalanine degradation II (anaerobic): 4, 8
- L-tyrosine biosynthesis I: 4, 1
- beta-alanine degradation I: 4, 4
- coenzyme B biosynthesis: 4, 2
- L-tyrosine biosynthesis III: 4, 1
- L-tyrosine biosynthesis II: 4, 1
- serotonin and melatonin biosynthesis: 4, 1
- catecholamine biosynthesis: 4, 0
- TYR-DEG-4HPAC: 4, 4
- traumatin and (Z)-3-hexen-1-yl acetate biosynthesis: 4, 1
- erythritol biosynthesis I: 4, 1
- erythritol biosynthesis II: 4, 1
- D-sorbitol biosynthesis I: 4, 1
- 1,5-anhydrofructose degradation: 4, 1
- sucrose biosynthesis III: 4, 1
- sulfide oxidation IV (metazoa): 4, 0
- hydrogen sulfide biosynthesis II (mammalian): 4, 6
- ammonia oxidation II (anaerobic): 4, 1
- nitrite-dependent anaerobic methane oxidation: 4, 1
- propanoyl CoA degradation I: 4, 6
- L-cysteine biosynthesis IX (Trichomonas vaginalis): 4, 4
- putrescine degradation IV: 4, 9
- acrylate degradation II: 4, 4
- pyruvate fermentation to propanoate II (acrylate pathway): 4, 5
- anthranilate degradation II (aerobic): 4, 0
- 4-hydroxy-2(1H)-quinolone biosynthesis: 4, 2
- sedoheptulose bisphosphate bypass: 4, 0
- 5-aminoimidazole ribonucleotide biosynthesis II: 4, 3
- L-alanine biosynthesis I: 4, 1
- L-valine degradation III (oxidative Stickland reaction): 4, 0
- PWY-8184: 4, 0
- L-leucine degradation V (oxidative Stickland reaction): 4, 0
- all-trans-farnesol biosynthesis: 4, 0
- bisabolene biosynthesis (engineered): 4, 0
- L-proline biosynthesis IV: 4, 1
- trans-3-hydroxy-L-proline degradation: 4, 1
- N-hydroxy-L-pipecolate biosynthesis: 4, 1
- CMP-3-deoxy-D-manno-octulosonate biosynthesis: 4, 3
- tetrahydrofolate biosynthesis II: 4, 1
- L-lactaldehyde degradation (anaerobic): 4, 0
- CMP-N-acetylneuraminate biosynthesis II (bacteria): 4, 1
- glycine betaine biosynthesis I (Gram-negative bacteria): 4, 9
- choline degradation I: 4, 9
- 4-nitrophenol degradation II: 4, 7
- 2,4,5-trichlorophenoxyacetate degradation: 4, 7
- 4-hydroxyacetophenone degradation: 4, 7
- coenzyme A biosynthesis III (archaea): 4, 2
- factor 430 biosynthesis: 4, 1
- cob(II)yrinate a,c-diamide biosynthesis II (late cobalt incorporation): 4, 2
- heme b biosynthesis V (aerobic): 4, 2
- thiamine salvage IV (yeast): 4, 0
- ergosterol biosynthesis II: 4, 0
- 7-dehydroporiferasterol biosynthesis: 4, 0
- glucosinolate activation: 4, 1
- aromatic  glucosinolate activation: 4, 1
- indole glucosinolate activation (herbivore attack): 4, 1
- bile acid 7alpha-dehydroxylation: 4, 0
- bile acid 7beta-dehydroxylation: 4, 0
- BAI-PWY: 4, 0
- phenyl adenosylcobamide biosynthesis from adenosylcobinamide-GDP: 4, 0
- 4-methylphenyl adenosylcobamide biosynthesis from adenosylcobinamide-GDP: 4, 0
- adenosylcobalamin biosynthesis from adenosylcobinamide-GDP II: 4, 0
- adenosylcobalamin salvage from cobalamin: 4, 0
- ferulate and sinapate biosynthesis: 4, 1
- capsanthin and capsorubin biosynthesis: 4, 1
- violaxanthin, antheraxanthin and zeaxanthin interconversion: 4, 1
- formate to nitrite electron transfer: 4, 1
- heptadecane biosynthesis: 4, 0
- alkane biosynthesis I: 4, 0
- iso-bile acids biosynthesis II: 4, 0
- brassinolide biosynthesis II: 4, 0
- brassinolide biosynthesis I: 4, 0
- pyruvate fermentation to acetate VIII: 3, 9
- tetrapyrrole biosynthesis II (from glycine): 3, 2
- ATP biosynthesis: 3, 7
- molybdenum cofactor biosynthesis: 3, 9
- arsenate detoxification I: 3, 16
- EXC-STARCH-N27: 3, 11
- ethylene biosynthesis III (microbes): 3, 2
- coenzyme A biosynthesis II (eukaryotic): 3, 2
- polyphosphate metabolism: 3, 2
- NAD salvage pathway IV (from nicotinamide riboside): 3, 0
- ethylene biosynthesis I (plants): 3, 2
- pyrimidine deoxyribonucleosides salvage: 3, 1
- methylglyoxal degradation V: 3, 7
- gentisate degradation II: 3, 3
- L-threonine degradation I: 3, 3
- PWY-8443: 3, 3
- L-serine degradation: 3, 1
- sulfolactate degradation II: 3, 2
- tetracenomycin C biosynthesis: 3, 4
- curacin A biosynthesis: 3, 4
- acetate conversion to acetyl-CoA: 3, 2
- lupulone and humulone biosynthesis: 3, 2
- colupulone and cohumulone biosynthesis: 3, 2
- adlupulone and adhumulone biosynthesis: 3, 2
- PWY-8328: 3, 2
- acetoacetate degradation (to acetyl CoA): 3, 12
- L-alanine degradation II (to D-lactate): 3, 2
- L-glutamine biosynthesis I: 3, 1
- glutaminyl-tRNAgln biosynthesis via transamidation: 3, 1
- L-arabinose degradation III: 3, 9
- D-galactose detoxification: 3, 1
- mycolyl-arabinogalactan-peptidoglycan complex biosynthesis: 3, 1
- UDP-alpha-D-galactose biosynthesis: 3, 1
- trehalose degradation IV: 3, 0
- trehalose degradation I (low osmolarity): 3, 0
- UDP-N-acetyl-alpha-D-mannosaminouronate biosynthesis: 3, 1
- Salmonella enterica serotype O:54 O antigen biosynthesis: 3, 1
- Escherichia coli serotype O:85/Salmonella enterica serotype O:17 O antigen biosynthesis: 3, 1
- Escherichia coli serotype O:1B/Salmonella enterica serotype O:42 O antigen biosynthesis: 3, 1
- glycolate and glyoxylate degradation II: 3, 3
- dipicolinate biosynthesis: 3, 3
- assimilatory sulfate reduction II: 3, 2
- 5,6-dimethylbenzimidazole biosynthesis I (aerobic): 3, 0
- thiamine diphosphate biosynthesis II (Bacillus): 3, 0
- thiamine diphosphate biosynthesis I (E. coli): 3, 0
- ascorbate glutathione cycle: 3, 0
- L-homocysteine biosynthesis: 3, 6
- S-methyl-5-thio-alpha-D-ribose 1-phosphate degradation II: 3, 6
- S-methyl-5-thio-alpha-D-ribose 1-phosphate degradation III: 3, 6
- epoxysqualene biosynthesis: 3, 1
- myo-inositol degradation I: 3, 3
- 4-aminobutanoate degradation III: 3, 11
- hydroxycinnamic acid tyramine amides biosynthesis: 3, 0
- CMP-legionaminate biosynthesis I: 3, 2
- sulfide oxidation III (to sulfite): 3, 0
- sulfur oxidation I (aerobic): 3, 0
- conversion of succinate to propanoate: 3, 6
- pentose phosphate pathway (oxidative branch) I: 3, 1
- L-cysteine degradation III: 3, 1
- putrescine degradation V: 3, 9
- 2,4-dinitrotoluene degradation: 3, 6
- formate assimilation into 5,10-methylenetetrahydrofolate: 3, 1
- formaldehyde oxidation VII (THF pathway): 3, 1
- 3-hydroxyquinaldate biosynthesis: 3, 1
- quinoxaline-2-carboxylate biosynthesis: 3, 1
- aliphatic glucosinolate biosynthesis, side chain elongation cycle: 3, 3
- D-galacturonate degradation I: 3, 1
- 4-deoxy-L-threo-hex-4-enopyranuronate degradation: 3, 1
- D-fructuronate degradation: 3, 1
- D-glucosaminate degradation: 3, 1
- 3,6-anhydro-alpha-L-galactopyranose degradation: 3, 1
- L-leucine degradation IV (Stickland reaction): 3, 0
- phosphopantothenate biosynthesis III (archaebacteria): 3, 1
- L-threonine biosynthesis: 3, 1
- CMP-8-amino-3,8-dideoxy-D-manno-octulosonate biosynthesis: 3, 2
- oxalate degradation II: 3, 5
- stellatic acid biosynthesis: 3, 0
- methylglyoxal degradation I: 3, 2
- PYR-TO-BUT-NADPH: 3, 4
- L-lysine degradation IV: 3, 12
- retinoate biosynthesis I: 3, 5
- dTDP-4-O-demethyl-beta-L-noviose biosynthesis: 3, 2
- dTDP-L-daunosamine biosynthesis: 3, 2
- dTDP-sibirosamine biosynthesis: 3, 2
- cyanide detoxification I: 3, 0
- cyanide degradation: 3, 0
- phosphopantothenate biosynthesis II: 3, 1
- gamma-hexachlorocyclohexane degradation: 3, 6
- resorcinol degradation: 3, 6
- 4-sulfocatechol degradation: 3, 6
- 2,4,6-trichlorophenol degradation: 3, 6
- 4-aminophenol degradation: 3, 6
- gamma-resorcylate degradation II: 3, 6
- gamma-resorcylate degradation I: 3, 6
- biotin biosynthesis from 8-amino-7-oxononanoate I: 3, 1
- heme b biosynthesis II (oxygen-independent): 3, 2
- 3,8-divinyl-chlorophyllide a biosynthesis II (anaerobic): 3, 2
- heme b biosynthesis IV (Gram-positive bacteria): 3, 2
- trans-4-hydroxy-L-proline degradation I: 3, 3
- 4-amino-2-methyl-5-diphosphomethylpyrimidine biosynthesis: 3, 1
- phosphinothricin tripeptide biosynthesis: 3, 1
- phosalacine biosynthesis: 3, 1
- parathion degradation: 3, 0
- methyl parathion degradation: 3, 0
- paraoxon degradation: 3, 0
- chlorpyrifos degradation: 3, 0
- menaquinol-8 biosynthesis: 3, 1
- menaquinol-7 biosynthesis: 3, 1
- menaquinol-9 biosynthesis: 3, 1
- menaquinol-6 biosynthesis: 3, 1
- menaquinol-10 biosynthesis: 3, 1
- menaquinol-11 biosynthesis: 3, 1
- menaquinol-12 biosynthesis: 3, 1
- menaquinol-13 biosynthesis: 3, 1
- menaquinol-4 biosynthesis I: 3, 1
- mannitol degradation II: 3, 1
- thioredoxin pathway: 3, 1
- reductive monocarboxylic acid cycle: 3, 0
- PWY-8275: 3, 0
- choline biosynthesis III: 3, 2
- phosphatidate metabolism, as a signaling molecule: 3, 2
- NADH to cytochrome bd oxidase electron transfer II: 3, 8
- glutathione-glutaredoxin redox reactions: 3, 0
- the visual cycle I (vertebrates): 3, 1
- cholesterol degradation to androstenedione III (anaerobic): 3, 1
- pyruvate to cytochrome bd oxidase electron transfer: 3, 3
- tRNA-uridine 2-thiolation and selenation (bacteria): 3, 3
- sulfoquinovose degradation I: 3, 0
- sulfoquinovose degradation VI: 3, 0
- alkylnitronates degradation: 2, 4
- NADPH to cytochrome c oxidase via plastocyanin: 2, 7
- arsenate detoxification III (mycothiol): 2, 13
- oleandomycin activation/inactivation: 2, 7
- arsenate detoxification II: 2, 13
- roxarsone degradation I: 2, 13
- PI-ABC-TRANS: 2, 11
- NA-F0F1ATPSYN: 2, 8
- CO2 fixation into oxaloacetate (anaplerotic): 2, 4
- NAD biosynthesis III (from nicotinamide): 2, 0
- flavin biosynthesis IV (mammalian): 2, 0
- L-methionine degradation I (to L-homocysteine): 2, 1
- 2'-deoxymugineic acid phytosiderophore biosynthesis: 2, 1
- S-adenosyl-L-methionine biosynthesis: 2, 1
- spermine biosynthesis: 2, 0
- aminopropylcadaverine biosynthesis: 2, 1
- spermidine biosynthesis III: 2, 1
- adenosine nucleotides degradation III: 2, 1
- L-lactaldehyde degradation (aerobic): 2, 5
- lactate biosynthesis (archaea): 2, 5
- methylglyoxal degradation VII: 2, 6
- L-malate degradation II: 2, 5
- methylgallate degradation: 2, 3
- 2-aminoethylphosphonate degradation I: 2, 0
- 2-hydroxypenta-2,4-dienoate degradation: 2, 0
- L-threonine degradation IV: 2, 0
- triethylamine degradation: 2, 0
- 2-deoxy-D-ribose degradation I: 2, 0
- sulfoacetaldehyde degradation IV: 2, 0
- acetate and ATP formation from acetyl-CoA II: 2, 3
- methoxylated aromatic compound degradation II: 2, 3
- methanogenesis from acetate: 2, 1
- acetate and ATP formation from acetyl-CoA I: 2, 1
- sulfoacetaldehyde degradation I: 2, 1
- pyruvate fermentation to acetate II: 2, 1
- L-glutamate biosynthesis II: 2, 3
- L-glutamate degradation X: 2, 3
- L-glutamine degradation I: 2, 0
- L-glutamate biosynthesis I: 2, 0
- D-galacturonate degradation II: 2, 8
- D-galactarate degradation II: 2, 8
- D-glucuronate degradation II: 2, 8
- D-xylose degradation III: 2, 7
- D-xylose degradation V: 2, 7
- teichuronic acid biosynthesis (B. subtilis 168): 2, 2
- citrate degradation: 2, 0
- 6-hydroxymethyl-dihydropterin diphosphate biosynthesis III (Chlamydia): 2, 1
- L-lysine degradation VIII: 2, 0
- ectoine biosynthesis: 2, 2
- 3-dehydroquinate biosynthesis II (archaea): 2, 2
- spermidine biosynthesis II: 2, 2
- norspermidine biosynthesis: 2, 2
- grixazone biosynthesis: 2, 2
- L-methionine biosynthesis IV: 2, 2
- cremeomycin biosynthesis: 2, 2
- PWY-6559-2: 2, 2
- glutathione biosynthesis: 2, 3
- ophthalmate biosynthesis: 2, 3
- oxalate degradation VI: 2, 0
- dissimilatory sulfate reduction I (to hydrogen sufide)): 2, 2
- sulfite oxidation III: 2, 2
- assimilatory sulfate reduction III: 2, 2
- selenate reduction: 2, 2
- L-arginine degradation VII (arginase 3 pathway): 2, 2
- N-3-oxalyl-L-2,3-diaminopropanoate biosynthesis: 2, 1
- vancomycin resistance II: 2, 0
- L-ascorbate degradation III: 2, 0
- L-ascorbate degradation II (bacterial, aerobic): 2, 0
- S-methyl-L-methionine cycle: 2, 1
- seleno-amino acid detoxification and volatilization II: 2, 1
- L-tryptophan degradation VIII (to tryptophol): 2, 1
- L-tyrosine degradation II: 2, 1
- 4-hydroxyphenylpyruvate biosynthesis: 2, 1
- L-tyrosine degradation IV (to 4-methylphenol): 2, 1
- atromentin biosynthesis: 2, 1
- indole-3-acetate biosynthesis VI (bacteria): 2, 1
- vancomycin resistance I: 2, 0
- 1,2-dichloroethane degradation: 2, 7
- 4-aminobutanoate degradation I: 2, 7
- 4-hydroxyphenylacetate degradation: 2, 9
- nicotine degradation I (pyridine pathway): 2, 7
- 4-aminobutanoate degradation II: 2, 7
- methanofuran biosynthesis: 2, 0
- betaxanthin biosynthesis (via dopamine): 2, 0
- betaxanthin biosynthesis: 2, 0
- octopamine biosynthesis: 2, 0
- L-dopa degradation II (bacterial): 2, 0
- urea degradation I: 2, 1
- nitrate reduction II (assimilatory): 2, 4
- 2-nitrobenzoate degradation II: 2, 0
- anthranilate degradation I (aerobic): 2, 0
- 3-oxoadipate degradation: 2, 5
- PWY3: 2, 1
- PWY-8120: 2, 1
- glycine biosynthesis I: 2, 1
- glycine betaine degradation II (mammalian): 2, 1
- L-methionine salvage from L-homocysteine: 2, 1
- anthranilate degradation III (anaerobic): 2, 0
- 2-heptyl-3-hydroxy-4(1H)-quinolone biosynthesis: 2, 0
- aurachin RE biosynthesis: 2, 0
- aurachin A, B, C and D biosynthesis: 2, 0
- acridone alkaloid biosynthesis: 2, 2
- phosphatidylcholine resynthesis via glycerophosphocholine: 2, 0
- PRPP biosynthesis: 2, 1
- D-galactonate degradation: 2, 3
- pyrimidine ribonucleosides salvage II: 2, 2
- pyrimidine ribonucleosides salvage III: 2, 2
- canavanine biosynthesis: 2, 2
- procollagen hydroxylation and glycosylation: 2, 0
- 4-hydroxybenzoate biosynthesis IV (plants): 2, 4
- 4-chlorobenzoate degradation: 2, 0
- D-arabinose degradation I: 2, 5
- nicotinate degradation III: 2, 2
- mevalonate degradation: 2, 1
- vitamin E biosynthesis (tocopherols): 2, 1
- plastoquinol-9 biosynthesis I: 2, 1
- L-serine biosynthesis II: 2, 3
- S-methyl-5'-thioadenosine degradation II: 2, 1
- 5'-deoxyadenosine degradation I: 2, 1
- Rapoport-Luebering glycolytic shunt: 2, 1
- terephthalate degradation: 2, 1
- xylitol degradation: 2, 0
- L-histidine degradation III: 2, 1
- tetrahydrofolate salvage from 5,10-methenyltetrahydrofolate: 2, 1
- trans, trans-farnesyl diphosphate biosynthesis: 2, 0
- 4-aminobenzoate biosynthesis: 2, 4
- L-carnitine biosynthesis: 2, 7
- indole-3-acetate degradation II: 2, 0
- L-phenylalanine degradation I (aerobic): 2, 1
- L-tyrosine biosynthesis IV: 2, 1
- L-phenylalanine degradation V: 2, 1
- 3-dehydroquinate biosynthesis I: 2, 3
- pyrimidine ribonucleosides degradation: 2, 1
- L-arginine degradation VIII (arginine oxidase pathway): 2, 3
- L-arginine degradation IX (arginine:pyruvate transaminase pathway): 2, 3
- methyl phomopsenoate biosynthesis: 2, 0
- phenylethylamine degradation I: 2, 7
- cyclohexanol degradation: 2, 5
- L-lysine degradation III: 2, 8
- dTDP-D-forosamine biosynthesis: 2, 2
- dTDP-D-desosamine biosynthesis: 2, 2
- dTDP-3-acetamido-alpha-D-fucose biosynthesis: 2, 2
- dTDP-D-olivose, dTDP-D-oliose and dTDP-D-mycarose biosynthesis: 2, 2
- dTDP-L-olivose biosynthesis: 2, 2
- dTDP-L-mycarose biosynthesis: 2, 2
- dTDP-L-megosamine biosynthesis: 2, 2
- dTDP-D-beta-fucofuranose biosynthesis: 2, 2
- dTDP-N-acetylthomosamine biosynthesis: 2, 2
- dTDP-N-acetylviosamine biosynthesis: 2, 2
- dTDP-3-acetamido-3,6-dideoxy-alpha-D-glucose biosynthesis: 2, 2
- dTDP-6-deoxy-alpha-D-allose biosynthesis: 2, 2
- dTDP-alpha-D-mycaminose biosynthesis: 2, 2
- dTDP-beta-L-4-epi-vancosamine biosynthesis: 2, 2
- dTDP-beta-L-digitoxose biosynthesis: 2, 2
- dTDP-D-ravidosamine and dTDP-4-acetyl-D-ravidosamine biosynthesis: 2, 2
- quinate degradation II: 2, 1
- L-arabinose degradation V: 2, 2
- glycine betaine biosynthesis III (plants): 2, 9
- glycine betaine biosynthesis II (Gram-positive bacteria): 2, 9
- beta-alanine biosynthesis IV: 2, 9
- gentisate degradation I: 2, 0
- protocatechuate degradation II (ortho-cleavage pathway): 2, 1
- L-threonine degradation III (to methylglyoxal): 2, 0
- biotin biosynthesis from 8-amino-7-oxononanoate II: 2, 1
- biotin biosynthesis from 8-amino-7-oxononanoate III: 2, 1
- 8-amino-7-oxononanoate biosynthesis III: 2, 3
- thiamine diphosphate biosynthesis III (Staphylococcus): 2, 0
- thiamine diphosphate biosynthesis IV (eukaryotes): 2, 0
- CDP-4-dehydro-3,6-dideoxy-D-glucose biosynthesis: 2, 0
- hydroxymethylpyrimidine salvage: 2, 0
- L-selenocysteine biosynthesis I (bacteria): 2, 2
- L-selenocysteine biosynthesis II (archaea and eukaryotes): 2, 2
- 4-nitrotoluene degradation II: 2, 4
- 4-chloronitrobenzene degradation: 2, 4
- 2-amino-3-carboxymuconate semialdehyde degradation to glutaryl-CoA: 2, 4
- 2-amino-3-carboxymuconate semialdehyde degradation to 2-hydroxypentadienoate: 2, 4
- 2-aminophenol degradation: 2, 4
- coenzyme B/coenzyme M regeneration I (methanophenazine-dependent): 2, 1
- C20 prostanoid biosynthesis: 2, 1
- Kdo transfer to lipid IVA I: 2, 0
- Kdo transfer to lipid IVA (Brucella): 2, 0
- Kdo transfer to lipid IVA (H. pylori): 2, 0
- Kdo transfer to lipid IVA (P. putida): 2, 0
- Kdo transfer to lipid IVA (P. gingivalis): 2, 0
- Kdo transfer to lipid IVA (generic): 2, 0
- proline to cytochrome bo oxidase electron transfer: 2, 4
- (5R)-carbapenem carboxylate biosynthesis: 2, 4
- benzoyl-CoA degradation III (anaerobic): 2, 2
- L-sorbose degradation: 2, 0
- D-sorbitol degradation II: 2, 0
- plastoquinol-9 biosynthesis II: 2, 1
- chlorophyll a degradation I: 2, 1
- chlorophyll a degradation II: 2, 1
- chlorophyll a degradation III: 2, 1
- vanillin and vanillate degradation I: 2, 2
- vanillin and vanillate degradation II: 2, 2
- urate conversion to allantoin II: 2, 1
- protein S-nitrosylation and denitrosylation: 2, 1
- nonaprenyl diphosphate biosynthesis I: 2, 1
- candicidin biosynthesis: 2, 2
- 2-oxobutanoate degradation II: 2, 0
- palmitoleate biosynthesis IV (fungi and animals): 2, 1
- FD-NADH-OXIDO: 2, 0
- nitrate reduction VIIIb (dissimilatory): 2, 10
- MQL-OXIDASE-PWY: 2, 2
- glycolate and glyoxylate degradation III: 2, 2
- L-alanine biosynthesis III: 2, 2
- molybdopterin biosynthesis: 2, 2
- [2Fe-2S] iron-sulfur cluster biosynthesis: 2, 2
- bis(guanylyl molybdopterin) cofactor sulfurylation: 2, 2
- cytidylyl molybdenum cofactor sulfurylation: 2, 2
- pyruvate fermentation to acetoin III: 1, 2
- acetaldehyde biosynthesis II: 1, 2
- BACTERIOFERRITIN-PWY: 1, 0
- arsenite oxidation I (respiratory): 1, 6
- arsenite to oxygen electron transfer (via azurin): 1, 6
- dipyrromethane cofactor biosynthesis: 1, 1
- PWY2B4Q-9: 1, 7
- PWY-8421: 1, 7
- PWY-8422: 1, 7
- PWY-8423: 1, 7
- iron reduction and absorption: 1, 0
- L-glutamate biosynthesis IV: 1, 2
- L-glutamine degradation II: 1, 2
- cyanate degradation: 1, 3
- carbon tetrachloride degradation II: 1, 2
- guadinomine B biosynthesis: 1, 1
- adenine and adenosine salvage VI: 1, 0
- D-malate degradation: 1, 2
- D-serine degradation: 1, 1
- L-glutamate degradation I: 1, 1
- ethene biosynthesis IV (engineered): 1, 1
- L-glutamate biosynthesis III: 1, 2
- L-alanine degradation III: 1, 1
- L-alanine biosynthesis II: 1, 1
- trans-4-hydroxy-L-proline degradation II: 1, 7
- D-arabinose degradation III: 1, 7
- L-lyxonate degradation: 1, 7
- oxalate degradation IV: 1, 1
- UDP-alpha-D-glucuronate biosynthesis (from UDP-glucose): 1, 1
- glycine degradation (Stickland reaction): 1, 1
- glycine biosynthesis III: 1, 1
- L-alanine degradation IV: 1, 0
- L-alanine degradation I: 1, 1
- ansatrienin biosynthesis: 1, 1
- PWY-8072: 1, 1
- UDP-N-acetyl-D-galactosamine biosynthesis I: 1, 1
- aerobactin biosynthesis: 1, 0
- PWY0-1601: 1, 1
- lupanine biosynthesis: 1, 1
- desferrioxamine E biosynthesis: 1, 1
- desferrioxamine B biosynthesis: 1, 1
- bisucaberin biosynthesis: 1, 1
- L-asparagine degradation I: 1, 0
- PWY-8402: 1, 0
- L-glutamate degradation IX (via 4-aminobutanoate): 1, 0
- beta-alanine biosynthesis III: 1, 0
- PWY-8419: 1, 2
- S-(6-hydroxy-4-methylhexan-4-yl)-L-cysteinylglycine biosynthesis: 1, 2
- L-histidine degradation II: 1, 1
- roseoflavin biosynthesis: 1, 0
- canavanine degradation: 1, 1
- putrescine biosynthesis III: 1, 1
- L-arginine degradation IV (arginine decarboxylase/agmatine deiminase pathway): 1, 1
- arginine dependent acid resistance: 1, 1
- L-arginine degradation III (arginine decarboxylase/agmatinase pathway): 1, 1
- putrescine biosynthesis I: 1, 1
- putrescine biosynthesis II: 1, 1
- D-cycloserine biosynthesis: 1, 0
- PWY-8140: 1, 0
- betanidin degradation: 1, 2
- matairesinol biosynthesis: 1, 2
- sesamin biosynthesis: 1, 2
- justicidin B biosynthesis: 1, 2
- baicalein degradation (hydrogen peroxide detoxification): 1, 2
- luteolin triglucuronide degradation: 1, 2
- xanthommatin biosynthesis: 1, 2
- formaldehyde oxidation IV (thiol-independent): 1, 0
- thiamine salvage I: 1, 0
- L-ornithine degradation I (L-proline biosynthesis): 1, 1
- L-proline biosynthesis II (from arginine): 1, 1
- L-histidine degradation V: 1, 1
- L-homophenylalanine biosynthesis: 1, 1
- staphyloxanthin biosynthesis: 1, 1
- 4,4'-diapolycopenedioate biosynthesis: 1, 1
- PWY-8274: 1, 0
- 4-aminobutanoate degradation IV: 1, 6
- N-methylpyrrolidone degradation: 1, 6
- nicotine degradation II (pyrrolidine pathway): 1, 6
- jadomycin biosynthesis: 1, 5
- L-cysteine degradation II: 1, 4
- nitrate reduction V (assimilatory): 1, 1
- nitroethane degradation: 1, 0
- alginate biosynthesis I (algal): 1, 1
- alginate biosynthesis II (bacterial): 1, 1
- homoglutathione biosynthesis: 1, 2
- ergothioneine biosynthesis I (bacteria): 1, 2
- L-cysteine biosynthesis VIII (Thermococcus kodakarensis): 1, 2
- PWY-8359: 1, 1
- pyrimidine nucleobases salvage I: 1, 1
- glycerol degradation II: 1, 0
- L-glucose degradation: 1, 1
- cannabinoid biosynthesis: 1, 2
- AC-BUT-COATRANS: 1, 3
- aldoxime degradation: 1, 0
- 4-methylphenol degradation to protocatechuate: 1, 0
- bisphenol A degradation: 1, 0
- polybrominated dihydroxylated diphenyl ethers biosynthesis: 1, 0
- spongiadioxin C biosynthesis: 1, 0
- phenol degradation II (anaerobic): 1, 0
- UDP-alpha-D-galacturonate biosynthesis I (from UDP-D-glucuronate): 1, 1
- L-ascorbate biosynthesis V (euglena, D-galacturonate pathway): 1, 1
- L-citrulline degradation: 1, 0
- L-ornithine degradation II (Stickland reaction): 1, 0
- ARGDEGRAD-PWY2: 1, 0
- benzoate degradation II (aerobic and anaerobic): 1, 0
- UDP-beta-L-arabinose biosynthesis I (from UDP-alpha-D-xylose): 1, 1
- D-arabitol degradation: 1, 0
- D-xylose degradation I: 1, 0
- geranyl diphosphate biosynthesis: 1, 0
- (3S)-linalool biosynthesis: 1, 0
- linalool biosynthesis I: 1, 0
- ipsdienol biosynthesis: 1, 0
- viridicatumtoxin biosynthesis: 1, 0
- (3R)-linalool biosynthesis: 1, 0
- taurine degradation III: 1, 0
- vitamin B6 degradation: 1, 2
- bacilysin biosynthesis: 1, 0
- chloramphenicol biosynthesis: 1, 3
- 3-dimethylallyl-4-hydroxybenzoate biosynthesis: 1, 0
- D-gluconate degradation: 1, 0
- L-idonate degradation: 1, 0
- beta-(1,4)-mannan degradation: 1, 1
- beta-1,4-D-mannosyl-N-acetyl-D-glucosamine degradation: 1, 1
- D-glucuronate degradation I: 1, 0
- thiosulfate disproportionation IV (rhodanese): 1, 0
- L-arginine degradation XI: 1, 0
- L-arginine degradation XII: 1, 0
- geranylgeranyl diphosphate biosynthesis: 1, 0
- fusicoccin A biosynthesis: 1, 0
- plaunotol biosynthesis: 1, 0
- paspaline biosynthesis: 1, 0
- brassicicene C biosynthesis: 1, 0
- ophiobolin F biosynthesis: 1, 0
- ferrichrome A biosynthesis: 1, 1
- chitin derivatives degradation: 1, 0
- L-tryptophan degradation VI (via tryptamine): 1, 0
- melatonin degradation II: 1, 0
- ferulate degradation: 1, 3
- DIBOA-glucoside biosynthesis: 1, 3
- (S,S)-butanediol degradation: 1, 0
- (S,S)-butanediol biosynthesis: 1, 0
- glycerol degradation III: 1, 0
- D-carnitine degradation II: 1, 0
- D-xylose degradation VI: 1, 0
- phenylethylamine degradation II: 1, 7
- styrene degradation: 1, 7
- phenylethanol degradation: 1, 7
- 3-chlorobenzoate degradation III (via gentisate): 1, 1
- capsiconiate biosynthesis: 1, 1
- salicylate degradation IV: 1, 0
- catechol degradation to 2-hydroxypentadienoate II: 1, 2
- protocatechuate degradation III (para-cleavage pathway): 1, 2
- 4-amino-3-hydroxybenzoate degradation: 1, 2
- 2,3-dihydroxybenzoate degradation: 1, 2
- phenylmercury acetate degradation: 1, 1
- L-ascorbate biosynthesis III: 1, 1
- 2-keto-L-gulonate biosynthesis: 1, 1
- D-galactose degradation II: 1, 0
- naphthalene degradation (aerobic): 1, 3
- carbaryl degradation: 1, 3
- (R,R)-butanediol degradation: 1, 1
- (R,R)-butanediol biosynthesis: 1, 1
- 5-hydroxymethylfurfural degradation: 1, 0
- furfural degradation: 1, 0
- gallate biosynthesis: 1, 0
- quinate degradation I: 1, 0
- creatinine degradation II: 1, 1
- 8-amino-7-oxononanoate biosynthesis II: 1, 0
- galactitol degradation: 1, 1
- lactose and galactose degradation I: 1, 1
- fructose degradation: 1, 1
- N-acetyl-D-galactosamine degradation: 1, 1
- D-galactosamine and N-acetyl-D-galactosamine degradation: 1, 1
- indolmycin biosynthesis: 1, 0
- tetrahydromethanopterin biosynthesis: 1, 0
- 6-hydroxymethyl-dihydropterin diphosphate biosynthesis II (Methanocaldococcus): 1, 0
- 5-nitroanthranilate degradation: 1, 0
- mimosine biosynthesis: 1, 0
- L-arginine degradation II (AST pathway): 1, 2
- CMP-N-acetylneuraminate biosynthesis I (eukaryotes): 1, 1
- Kdo transfer to lipid IVA II: 1, 0
- Kdo transfer to lipid IVA (Vibrio cholerae serogroup O1 El Tor): 1, 0
- isopenicillin N biosynthesis: 1, 1
- nylon-6 oligomer degradation: 1, 5
- adenosylcobinamide-GDP salvage from assorted adenosylcobamides: 1, 0
- 4-toluenesulfonate degradation I: 1, 4
- benzoyl-CoA degradation II (anaerobic): 1, 0
- taurine degradation IV: 1, 0
- 4-aminobenzoate biosynthesis II: 1, 1
- taurine degradation I: 1, 0
- dibenzothiophene desulfurization: 1, 0
- two-component alkanesulfonate monooxygenase: 1, 0
- coenzyme M biosynthesis I: 1, 1
- urate conversion to allantoin I: 1, 0
- urate conversion to allantoin III: 1, 0
- sulfoacetaldehyde degradation II: 1, 2
- nonaprenyl diphosphate biosynthesis II: 1, 1
- fatty acid biosynthesis (plant mitochondria): 1, 6
- mupirocin biosynthesis: 1, 6
- bryostatin biosynthesis: 1, 6
- pederin biosynthesis: 1, 6
- PWY-8438: 1, 6
- L-glutamate biosynthesis V: 1, 1
- acyl-CoA hydrolysis: 1, 0
- firefly bioluminescence: 1, 0
- hydrogen oxidation II (aerobic, NAD): 1, 1
- hydrogen production II: 1, 1
- nitrate reduction VI (assimilatory): 1, 0
- 2-chlorobenzoate degradation: 1, 0
- photosynthesis light reactions: 1, 1
- PYR-ACCOA-FROX: 1, 0
- acyl carrier protein activation: 1, 1
- acyl carrier protein metabolism: 1, 1
- petrobactin biosynthesis: 1, 1
- NADH to cytochrome bo oxidase electron transfer II: 1, 6
- menaquinol-4 biosynthesis II: 1, 6
- sorgoleone biosynthesis: 1, 1
- galactolipid biosynthesis I: 1, 1
- queuosine biosynthesis: 1, 1
- queuosine biosynthesis III (queuosine salvage): 1, 1
- methanogenesis from H2 and CO2: 1, 2
- reductive acetyl coenzyme A pathway II (autotrophic methanogens): 1, 2
- lovastatin biosynthesis: 1, 6
- PWY0-501-1: 1, 1
- lipoate biosynthesis and incorporation I: 1, 1
- lipoate biosynthesis and incorporation III (Bacillus): 1, 1
- lipoate biosynthesis and incorporation (yeast): 1, 1
- D-arginine degradation: 1, 1
- 2-O-alpha-mannosyl-D-glycerate degradation: 1, 1
- octaprenyl diphosphate biosynthesis: 1, 1
- pyruvate to cytochrome bo oxidase electron transfer: 1, 1
- acetoin degradation: 1, 4
- all-trans-decaprenyl diphosphate biosynthesis: 1, 0
- L-malate degradation I: 1, 2
- nitrate reduction III (dissimilatory): 1, 4
- nitrate reduction VIII (dissimilatory): 1, 4
- geranyl acetate biosynthesis: 1, 1
- volatile esters biosynthesis (during fruit ripening): 1, 1
- 4-toluenecarboxylate degradation: 1, 0
- L-carnitine degradation I: 1, 0
- citrate lyase activation: 1, 0
- L-homomethionine biosynthesis: 1, 1
- dimethylsulfoniopropanoate biosynthesis III (algae and phytoplankton): 1, 1
- mannitol degradation I: 1, 0
- mannitol cycle: 1, 0
- uracil degradation III: 1, 0
- tRNA splicing I: 1, 0
- acetate formation from acetyl-CoA (succinate): 1, 1
- dimethyl sulfoxide degradation: 1, 0
- 5,6-dimethylbenzimidazole biosynthesis II (anaerobic): 1, 1
- PWY-8095: 1, 1
- PWY-8096: 1, 1
- PWY-8097: 1, 1
- coenzyme B/coenzyme M regeneration V (formate-dependent): 1, 2
- sulfoquinovose degradation III: 1, 0
- sulfoquinovose degradation V: 1, 0

Biomass reaction Bacterial Gram-negative biomass reaction: 34.9229 H2O + 0.00394668 TPP + 0.00394668 Riboflavin + 0.00729445 Fe2+ + 0.00729445 fe3 + 40.1655 ATP + 0.00394668 NAD + 0.249808 L-Glutamate + 0.249808 L-Glutamine + 0.00394668 NADP + 0.00394668 CoA + 0.136423 UTP + 0.00394668 FAD + 0.00394668 Pyridoxal phosphate + 0.145888 L-Methionine + 0.00394668 S-Adenosyl-L-methionine + 0.204842 L-Serine + 0.487625 L-Alanine + 0.203372 GTP + 0.228824 L-Aspartate + 0.581552 Glycine + 0.325749 L-Lysine + 0.228824 L-Asparagine + 0.00394668 GSH + 0.00729445 Sulfate + 0.280784 L-Arginine + 0.126318 CTP + 0.209839 L-Proline + 0.0539585 L-Tryptophan + 0.175865 L-Phenylalanine + 0.130899 L-Tyrosine + 0.0869331 L-Cysteine + 0.00394668 Tetrahydrofolate + 0.00394668 10-Formyltetrahydrofolate + 0.00394668 5-Methyltetrahydrofolate + 0.240815 L-Threonine + 0.427671 L-Leucine + 0.0246833 dATP + 0.00394668 Putrescine + 0.0899308 L-Histidine + 0.401691 L-Valine + 0.0254861 dGTP + 0.00394668 Spermidine + 0.0246833 TTP + 0.275788 L-Isoleucine + 0.0254861 dCTP + 0.00394668 Siroheme + 0.00394668 Calomide + 0.00729445 Co2+ + 0.00729445 Cl- + 0.013799 Bactoprenyl diphosphate + 0.00394668 Heme + 0.00729445 Mn2+ + 0.00729445 Zn2+ + 0.00394668 ACP + 0.00729445 Ca2+ + 0.00729445 Cu2+ + 0.00729445 K+ + 0.00729445 Mg + 0.0104044 Phosphatidylglycerol dioctadecanoyl + 0.0104044 phosphatidylethanolamine dioctadecanoyl + 0.0104044 Diisoheptadecanoylphosphatidylethanolamine + 0.0104044 Dianteisoheptadecanoylphosphatidylethanolamine + 0.0104044 Diisoheptadecanoylphosphatidylglycerol + 0.0104044 Dianteisoheptadecanoylphosphatidylglycerol + 0.0104044 Stearoylcardiolipin (B. subtilis) + 0.0104044 Isoheptadecanoylcardiolipin (B. subtilis) + 0.0104044 Anteisoheptadecanoylcardiolipin (B. subtilis) + 0.013799 core oligosaccharide lipid A + 0.013799 Peptidoglycan polymer (n subunits) => 0.731928 PPi + 39.9927 Phosphate + 40 H+ + 40 ADP + 0.00394668 Dimethylbenzimidazole + 0.00394668 Cobinamide + 0.00394668 apo-ACP + 0.013799 Peptidoglycan polymer (n-1 subunits) + Biomass